One subsystem of 44275.5 (emmamglass/PATHGENN), a genome-scale metabolic model of Leptospira interrogans serovar Copenhageni: 15 reactions and 13 genes.
The model file names no subsystems; reactions are grouped by the subsystem or pathway that their identifiers have in BiGG, VMH, KEGG or MetaCyc, so a group may be only a fragment of its pathway.
Gene identifiers with a prefix, such as lic:LIC_13164, appear to be sequence matches in KEGG and can belong to other species.

reaction | equation | compartment | EC | gene rule | PMID
2-amino-4-hydroxy-6-hydroxymethyldihydropteridine diphosphokinase | 6-hydroxymethyl dihydropterin + ATP <=> 2-Amino-4-hydroxy-6-hydroxymethyl-7-8-dihydropteridinediphosphate + AMP + 2 H+ | cytosol | 2.7.6.3 | lic:LIC_13164 or csy:CENSYa_2006 | -
(2-amino-4-hydroxy-7,8-dihydropteridin-6-yl)methyl-diphosphate:4-aminobenzoate 2-amino-4-hydroxydihydropteridine-6-methenyltransferase | ABEE + 2-Amino-4-hydroxy-6-hydroxymethyl-7-8-dihydropteridinediphosphate => PPi + Dihydropteroate | cytosol | 2.5.1.15 | lil:LA_0057 | -
7,8-dihydrofolate synthetase | Dihydropteroate + ATP + L-Glutamate => ADP + Phosphate + H+ + Dihydrofolate | cytosol | 6.3.2.12, 6.3.2.17 | lic:LIC_12950 | -
2-Amino-4-hydroxy-6-hydroxymethyl-7,8-dihydropteridine:4- | ABEE + 6-hydroxymethyl dihydropterin <=> H2O + Dihydropteroate | cytosol | 2.5.1.15 | lil:LA_0057 | -
Molybdenum Cofactor Biosynthesis Protein 1 | H2O + GTP => 8-amino-2,12,12-trihydroxy-4,4a,5a,6,9,10,11,11a,12,12a-decahydro-[1,3,2]dioxaphosphinino[4',5':5,6]pyrano[3,2-g]pteridine 2-oxide + PPi + H+ | cytosol | 4.1.99.18 | hcv:FTV88_2809 or bsto:C0V70_17775 | -
7-carboxy-7-carbaguanine:ammonia ligase (ADP-forming) | 2-amino-4-oxo-4,7-dihydro-3H-pyrrolo[2,3-d]pyrimidine-5-carboxylate + ATP + NH3 => 7-Cyano-7-deazaguanine + H2O + ADP + Phosphate + H+ | cytosol | 6.3.4.20 | lil:LA_0333 | -
Gtp 8,9-Hydrolase | H2O + GTP => Formamidopyrimidine nucleoside triphosphate + H+ | cytosol | 3.5.4.16 | lil:LA_4255 | -
Formamidopyrimidine Nucleoside Triphosphate Amidohydrolase | H2O + Formamidopyrimidine nucleoside triphosphate <=> 2,5-Diaminopyrimidine nucleoside triphosphate + Formate + H+ | cytosol | 3.5.4.16 | lil:LA_4255 | -
2,5-Diaminopyrimidine Nucleoside Triphosphate Mutase | 2,5-Diaminopyrimidine nucleoside triphosphate <=> 2,5-Diamino-6-(5'-triphosphoryl-3',4'-trihydroxy-2'-oxopentyl)- amino-4-oxopyrimidine | cytosol | 3.5.4.16 | lil:LA_4255 | -
2-Amino-4-Hydroxy-6-(Erythro-1,2,3-Trihydroxypropyl) Dihydropteridine Triphosphate Hydrolase | 2,5-Diamino-6-(5'-triphosphoryl-3',4'-trihydroxy-2'-oxopentyl)- amino-4-oxopyrimidine => H2O + 7,8-Dihydroneopterin 3'-triphosphate | cytosol | 3.5.4.16 | lil:LA_4255 | -
2-Amino-4-Hydroxy-6-(Erythro-1,2,3-Trihydroxypropyl) Dihydropteridine Triphosphate Lyase | 7,8-Dihydroneopterin 3'-triphosphate <=> 6-Pyruvoyltetrahydropterin + Triphosphate | cytosol | 4.2.3.12 | lil:LA_2749 or lil:LA_0332 | -
7,8-Dihydroneopterin 3'-Triphosphate Acetaldehyde-Lyase (6-Carboxy-5,6,7,8-Tetrahydropterin And Triphosphate-Forming) | H2O + 7,8-Dihydroneopterin 3'-triphosphate <=> 2-amino-4-oxo-3,4,5,6,7,8-hexahydropteridine-6-carboxylate + H+ + Acetaldehyde + Triphosphate | cytosol | 4.1.2.50 | lil:LA_2749 or lil:LA_0332 | -
2-Amino-4-Hydroxy-6-(Erythro-1,2,3-Trihydroxypropyl) Dihydropteridine Triphosphate Phosphohydrolase (Alkaline Optimum) | 3 H2O + 7,8-Dihydroneopterin 3'-triphosphate => Dihydroneopterin + 3 Phosphate + 2 H+ | cytosol | 3.1.3.1 | lic:LIC_13397 or llm:llmg_1854 | -
Aminodeoxychorismate Synthase | L-Glutamine + Chorismate <=> ADC + L-Glutamate | cytosol | 2.6.1.85 | lic:LIC_10098 | -
Aminodeoxychorismate Lyase | ADC => Pyruvate + H+ + ABEE | cytosol | 4.1.3.38 | lic:LIC_10098 | -

Subsystem: Folate biosynthesis